Pathway: Metabolic pathways - Burkholderia ambifaria AMMD (part 8 of 11)
KEGG pathway bam01100
Organism: Burkholderia ambifaria AMMD (Prokaryotes > Bacteria > Betaproteobacteria > Burkholderia)
Derived from the reference map by orthology, which does not show that the pathway is active here.

Further reactions
- Acetyl adenylate <=> Acetyl-CoA. Acetyl adenylate + CoA <=> AMP + Acetyl-CoA (R00236, EC 6.2.1.1). Catalysed by acetyl-CoA synthetase: Bamb_1201, Bamb_2230, Bamb_4384, Bamb_5971, Bamb_6158.
- Acetaldehyde <=> Acetate. Acetaldehyde + NAD+ + H2O <=> Acetate + NADH + H+ (R00710, EC 1.2.1.3). Catalysed by aldehyde dehydrogenase (NAD+): Bamb_1682, Bamb_2463, Bamb_5214, Bamb_5845, Bamb_6096, Bamb_6363.
- Acetaldehyde <=> Acetate. Acetaldehyde + NADP+ + H2O <=> Acetate + NADPH + H+ (R00711, EC 1.2.1.-). Catalysed by aldehyde dehydrogenase: Bamb_0124.
- Phosphonoacetaldehyde <=> Phosphonoacetate. Phosphonoacetaldehyde + NAD+ + H2O <=> Phosphonoacetate + NADH + H+ (R04251, EC 1.2.1.-). Catalysed by phosphonoacetaldehyde dehydrogenase: Bamb_3193, Bamb_4656.
- Phosphonoacetate <=> Acetate. Phosphonoacetate + H2O <=> Acetate + Orthophosphate (R00318, EC 3.11.1.2). Catalysed by phosphonoacetate hydrolase: Bamb_3194, Bamb_4657.
- Pyruvate <=> (R)-Lactate. (R)-Lactate + 2 Ferricytochrome c <=> Pyruvate + 2 Ferrocytochrome c + 2 H+ (R00197, EC 1.1.2.4). Catalysed by D-lactate dehydrogenase (cytochrome): Bamb_0625.
- Acetyl phosphate <=> Acetate. Acetyl phosphate + H2O <=> Acetate + Orthophosphate (R00317, EC 3.6.1.7). Catalysed by acylphosphatase: Bamb_4872.
- Pyruvate <=> Acetyl-CoA. Pyruvate + CoA + NAD+ <=> Acetyl-CoA + CO2 + NADH + H+ (R00209, EC 1.2.1.104). Catalysed by pyruvate dehydrogenase E1 component: Bamb_2174, Bamb_6501; dihydrolipoyl dehydrogenase: Bamb_1126, Bamb_1392, Bamb_1974, Bamb_2172, Bamb_6503; pyruvate dehydrogenase E2 component (dihydrolipoyllysine-residue acetyltransferase): Bamb_1775, Bamb_2173, Bamb_6502.
- Pyruvate <=> (R)-Lactate. (R)-Lactate + NAD+ <=> Pyruvate + NADH + H+ (R00704, EC 1.1.1.28). Catalysed by D-lactate dehydrogenase: Bamb_0705.
- Pyruvate <=> L-Cysteine. L-Cysteine + H2O <=> Hydrogen sulfide + Pyruvate + Ammonia (R00782, EC 4.4.1.13). Catalysed by cysteine-S-conjugate beta-lyase: Bamb_1719, Bamb_4251, Bamb_5045.
- L-Cystine <=> Thiocysteine. L-Cystine + H2O <=> Pyruvate + Ammonia + Thiocysteine (R02408, EC 4.4.1.13). Catalysed by cysteine-S-conjugate beta-lyase: Bamb_1719, Bamb_4251, Bamb_5045.
- Pyruvate <=> D-Alanine. D-Alanine + 2-Oxoglutarate <=> Pyruvate + D-Glutamate (R01148, EC 2.6.1.21). Catalysed by D-alanine transaminase: Bamb_2942.
- D-Alanine <=> D-Alanyl-D-alanine. ATP + 2 D-Alanine <=> ADP + Orthophosphate + D-Alanyl-D-alanine (R01150, EC 6.3.2.4). Catalysed by D-alanine-D-alanine ligase: Bamb_0465.
- Pyruvate <=> D-Alanine. D-Amino acid + Pyruvate <=> 2-Oxo acid + D-Alanine (R01344, EC 2.6.1.21). Catalysed by D-alanine transaminase: Bamb_2942.
- Pyruvate <=> Mercaptopyruvate. Mercaptopyruvate + Thioredoxin <=> Hydrogen sulfide + Pyruvate + Thioredoxin disulfide (R03105, EC 2.8.1.2). Catalysed by thiosulfate/3-mercaptopyruvate sulfurtransferase: Bamb_3246.
- L-Cysteine <=> D-Cysteine (R00903, EC 5.1.1.10). Catalysed by amino-acid racemase: Bamb_2180.
- Pyruvate <=> Acetate. Pyruvate + Ubiquinone + H2O <=> Acetate + Ubiquinol + CO2 (R03145, EC 1.2.5.1). Catalysed by pyruvate dehydrogenase (quinone): Bamb_5157, Bamb_6569.
- L-Cysteine + [Enzyme]-cysteine <=> [Enzyme]-S-sulfanylcysteine. [Enzyme]-cysteine + L-Cysteine <=> [Enzyme]-S-sulfanylcysteine + L-Alanine (R07460, EC 2.8.1.7). Catalysed by cysteine desulfurase: Bamb_2163, Bamb_5203.
- Phosphoenolpyruvate <=> Pyruvate. Nucleoside triphosphate + Pyruvate <=> NDP + Phosphoenolpyruvate (R02320, EC 2.7.1.40). Catalysed by pyruvate kinase: Bamb_2674.
- Oxaloacetate <=> L-Aspartate. L-Aspartate + H2O + Oxygen <=> Oxaloacetate + Ammonia + Hydrogen peroxide (R00357, EC 1.4.3.16). Catalysed by L-aspartate oxidase: Bamb_2551.
- 2-Oxoglutarate <=> Succinyl-CoA. 2-Oxoglutarate + CoA + NAD+ <=> Succinyl-CoA + CO2 + NADH + H+ (R08549, EC 1.2.1.105). Catalysed by 2-oxoglutarate dehydrogenase E1 component: Bamb_1390; dihydrolipoyl dehydrogenase: Bamb_1126, Bamb_1392, Bamb_1974, Bamb_2172, Bamb_6503; 2-oxoglutarate dehydrogenase E2 component (dihydrolipoamide succinyltransferase): Bamb_1391.
- D-Glutamate <=> D-Glutamine. D-Glutamine + H2O <=> D-Glutamate + Ammonia (R01579, EC 3.5.1.2). Catalysed by glutaminase: Bamb_4370.
- L-Glutamine <=> D-Glutamine (R00579, EC 5.1.1.10). Catalysed by amino-acid racemase: Bamb_2180.
- (3S)-Citramalyl-CoA <=> (S)-2-Methylmalate. Succinyl-CoA + (S)-2-Methylmalate <=> Succinate + (3S)-Citramalyl-CoA (R03154, EC 2.8.3.22). Catalysed by itaconate CoA-transferase: Bamb_6269.
- trans,trans-Farnesyl diphosphate <=> Squalene. 2 trans,trans-Farnesyl diphosphate + NADPH + H+ <=> Squalene + 2 Diphosphate + NADP+ (R06223, EC 2.5.1.21). Catalysed by farnesyl-diphosphate farnesyltransferase: Bamb_3686.
- Long-chain acyl-[acyl-carrier protein] <=> 5'-Methylthioadenosine. Acyl-[acyl-carrier protein] + S-Adenosyl-L-methionine <=> Acyl-carrier protein + 5'-Methylthioadenosine + N-Acyl-L-homoserine lactone (R08940, EC 2.3.1.184). Catalysed by acyl homoserine lactone synthase: Bamb_4118, Bamb_6053.
- Succinate semialdehyde <=> 2,4-Dihydroxyhept-2-enedioate. Succinate semialdehyde + Pyruvate <=> 2,4-Dihydroxyhept-2-enedioate (R01647, EC 4.1.2.52). Catalysed by 4-hydroxy-2-oxoheptanedioate aldolase: Bamb_3659.
- 2-Methylpropanoyl-CoA <=> 2-Methylprop-2-enoyl-CoA. 2-Methylpropanoyl-CoA + Acceptor <=> 2-Methylprop-2-enoyl-CoA + Reduced acceptor (R02661, EC 1.3.8.7). Catalysed by acyl-CoA dehydrogenase: Bamb_1567, Bamb_3636, Bamb_5081, Bamb_6136, Bamb_6270.
- 2-Methylprop-2-enoyl-CoA <=> (S)-3-Hydroxyisobutyryl-CoA. 2-Methylprop-2-enoyl-CoA + H2O <=> (S)-3-Hydroxyisobutyryl-CoA (R04224, EC 4.2.1.17). Catalysed by enoyl-CoA hydratase: Bamb_0449.
- (S)-3-Hydroxyisobutyrate <=> (S)-Methylmalonate semialdehyde. (S)-3-Hydroxyisobutyrate + NAD+ <=> (S)-Methylmalonate semialdehyde + NADH + H+ (R05066, EC 1.1.1.31). Catalysed by 3-hydroxyisobutyrate dehydrogenase: Bamb_3441, Bamb_4382, Bamb_5846.
- (S)-Methylmalonate semialdehyde <=> Propanoyl-CoA. (S)-Methylmalonate semialdehyde + CoA + NAD+ <=> Propanoyl-CoA + CO2 + NADH + H+ (R00935, EC 1.2.1.27). Catalysed by malonate-semialdehyde dehydrogenase (acetylating) / methylmalonate-semialdehyde dehydrogenase: Bamb_1312, Bamb_3442, Bamb_3730, Bamb_4383.
- (S)-Methylmalonate semialdehyde <=> Methylmalonate. (S)-Methylmalonate semialdehyde + NAD+ + H2O <=> Methylmalonate + NADH + H+ (R03869, EC 1.2.1.3). Catalysed by aldehyde dehydrogenase (NAD+): Bamb_1682, Bamb_2463, Bamb_5214, Bamb_5845, Bamb_6096, Bamb_6363.
- (S)-Methylmalonate semialdehyde <=> L-3-Aminoisobutanoate. L-Alanine + (S)-Methylmalonate semialdehyde <=> Pyruvate + L-3-Aminoisobutanoate (R04187, EC 2.6.1.18). Catalysed by beta-alanine--pyruvate transaminase: Bamb_3729.
- 2-Methylpropanoyl-CoA <=> [Dihydrolipoyllysine-residue (2-methylpropanoyl)transferase] S-(2-methylpropanoyl)dihydrolipoyllysine. 2-Methylpropanoyl-CoA + Enzyme N6-(dihydrolipoyl)lysine <=> CoA + [Dihydrolipoyllysine-residue (2-methylpropanoyl)transferase] S-(2-methylpropanoyl)dihydrolipoyllysine (R02662, EC 2.3.1.168). Catalysed by 2-oxoisovalerate dehydrogenase E2 component (dihydrolipoyl transacylase): Bamb_1125.
- D-Phenylalanine <=> Phenylpyruvate. D-Phenylalanine + H2O + Quinone <=> Phenylpyruvate + Ammonia + Hydroquinone (R01374, EC 1.4.5.1). Catalysed by D-amino-acid dehydrogenase: Bamb_0940, Bamb_3394.
- Phenylpyruvate <=> 2-Hydroxyphenylacetate. Phenylpyruvate + Oxygen <=> 2-Hydroxyphenylacetate + CO2 (R01372, EC 1.13.11.27). Catalysed by 4-hydroxyphenylpyruvate dioxygenase: Bamb_0240, Bamb_3806.
- D-Phenylalanine <=> Phenylpyruvate. D-Phenylalanine + 2-Oxoglutarate <=> Phenylpyruvate + D-Glutamate (R01582, EC 2.6.1.21). Catalysed by D-alanine transaminase: Bamb_2942.
- 2-Phenylacetamide <=> Phenylacetic acid. 2-Phenylacetamide + H2O <=> Phenylacetic acid + Ammonia (R02540, EC 3.5.1.4). Catalysed by amidase: Bamb_0189, Bamb_2709, Bamb_4083, Bamb_5269, Bamb_5348, Bamb_6072, Bamb_6315, Bamb_6405, Bamb_6547.
- Phenylacetic acid <=> Phenylacetaldehyde. Phenylacetaldehyde + NAD+ + H2O <=> Phenylacetic acid + NADH + H+ (R02536, EC 1.2.1.39). Catalysed by phenylacetaldehyde dehydrogenase: Bamb_4164, Bamb_4998.
- Benzene-1,2,4-triol <=> 2-Maleylacetate. Benzene-1,2,4-triol + Oxygen <=> 2-Maleylacetate (R03891, EC 1.13.11.37). Catalysed by hydroxyquinol 1,2-dioxygenase: Bamb_3333, Bamb_5216.
- Benzene-1,2,4-triol <=> 3-Hydroxy-cis,cis-muconate. Benzene-1,2,4-triol + Oxygen <=> 3-Hydroxy-cis,cis-muconate (R04061, EC 1.13.11.37). Catalysed by hydroxyquinol 1,2-dioxygenase: Bamb_3333, Bamb_5216.
- 3-Fumarylpyruvate <=> Fumarate + Pyruvate. 3-Fumarylpyruvate + H2O <=> Fumarate + Pyruvate (R01085, EC 3.7.1.20). Catalysed by fumarylpyruvate hydrolase: Bamb_3945.
- L-Phenylalanine <=> N-Acetyl-L-phenylalanine. Acetyl-CoA + L-Phenylalanine <=> CoA + N-Acetyl-L-phenylalanine (R00693, EC 2.3.1.53). Catalysed by L-phenylalanine/L-methionine N-acetyltransferase: Bamb_4857.
- L-Phenylalanine <=> 2-Phenylacetamide. L-Phenylalanine + Oxygen <=> 2-Phenylacetamide + CO2 (R00698, EC 1.11.1.21). Catalysed by catalase-peroxidase: Bamb_0616, Bamb_5842.
- L-Phenylalanine <=> L-Tyrosine. Tetrahydrobiopterin + L-Phenylalanine + Oxygen <=> Dihydrobiopterin + L-Tyrosine + H2O (R01795, EC 1.14.16.1). Catalysed by phenylalanine-4-hydroxylase: Bamb_0069.
- 4-Hydroxyphenylacetaldehyde <=> 4-Hydroxyphenylacetate. 4-Hydroxyphenylacetaldehyde + NAD+ + H2O <=> 4-Hydroxyphenylacetate + NADH + H+ (R02695, EC 1.2.1.39). Catalysed by phenylacetaldehyde dehydrogenase: Bamb_4164, Bamb_4998.
- 4-Hydroxyphenylacetate <=> 3,4-Dihydroxyphenylacetate. 4-Hydroxyphenylacetate + Oxygen + NADH + H+ <=> 3,4-Dihydroxyphenylacetate + NAD+ + H2O (R02698, EC 1.14.14.9). Catalysed by flavin reductase (NADH): Bamb_5345.
- Mandelonitrile <=> Prunasin. Prunasin + H2O <=> Mandelonitrile + D-Glucose (R02558, EC 3.2.1.21). Catalysed by beta-glucosidase: Bamb_2459, Bamb_3266, Bamb_3617, Bamb_4300; beta-glucosidase: Bamb_2987.
- Prunasin <=> Amygdalin. Prunasin + D-Glucose <=> Amygdalin + H2O (R02985, EC 3.2.1.21). Catalysed by beta-glucosidase: Bamb_2459, Bamb_3266, Bamb_3617, Bamb_4300; beta-glucosidase: Bamb_2987.
- Quercetin <=> Isoquercitrin. Isoquercitrin + H2O <=> Quercetin + beta-D-Glucose (R13065, EC 3.2.1.21). Catalysed by beta-glucosidase: Bamb_2459, Bamb_3266, Bamb_3617, Bamb_4300; beta-glucosidase: Bamb_2987.
- Feruloyl-CoA <=> 4-Hydroxy-3-methoxyphenyl-beta-hydroxypropanoyl-CoA. Feruloyl-CoA + H2O <=> 4-Hydroxy-3-methoxyphenyl-beta-hydroxypropanoyl-CoA (R05772, EC 4.1.2.61). Catalysed by feruloyl-CoA hydratase/lyase: Bamb_4916.
- 4-Hydroxy-3-methoxyphenyl-beta-hydroxypropanoyl-CoA <=> 4-Hydroxy-3-methoxy-benzaldehyde. 4-Hydroxy-3-methoxyphenyl-beta-hydroxypropanoyl-CoA <=> 4-Hydroxy-3-methoxy-benzaldehyde + Acetyl-CoA (R05773, EC 4.1.2.61). Catalysed by feruloyl-CoA hydratase/lyase: Bamb_4916.
- 4-Hydroxy-3-methoxy-benzaldehyde <=> Vanillate. 4-Hydroxy-3-methoxy-benzaldehyde + NAD+ + H2O <=> Vanillate + NADH + H+ (R05699, EC 1.2.1.67). Catalysed by vanillin dehydrogenase: Bamb_4915.
- Ferulate <=> Feruloyl-CoA. Ferulate + CoA + ATP <=> Feruloyl-CoA + Products of ATP breakdown (R05744, EC 6.2.1.34). Catalysed by trans-feruloyl-CoA synthase: Bamb_4914.
- 4-Coumaryl alcohol <=> p-Hydroxyphenyl lignin (R04007, EC 1.11.1.21). Catalysed by catalase-peroxidase: Bamb_0616, Bamb_5842.
- Coniferyl alcohol <=> Guaiacyl lignin (R02596, EC 1.11.1.21). Catalysed by catalase-peroxidase: Bamb_0616, Bamb_5842.
- Sinapyl alcohol <=> Syringyl lignin (R03919, EC 1.11.1.21). Catalysed by catalase-peroxidase: Bamb_0616, Bamb_5842.
- Itaconate <=> Itaconyl-CoA. ATP + Itaconate + CoA <=> ADP + Orthophosphate + Itaconyl-CoA (R02404, EC 6.2.1.5). Catalysed by succinyl-CoA synthetase alpha subunit: Bamb_2695; succinyl-CoA synthetase beta subunit: Bamb_2696.
- Itaconate <=> Itaconyl-CoA. Succinyl-CoA + Itaconate <=> Succinate + Itaconyl-CoA (R02407, EC 2.8.3.-). Catalysed by itaconate CoA-transferase: Bamb_6269.
- Glycerone phosphate <=> Methylglyoxal. Glycerone phosphate <=> Methylglyoxal + Orthophosphate (R01016, EC 4.2.3.3). Catalysed by methylglyoxal synthase: Bamb_2329.
- 2-Deoxy-5-keto-D-gluconic acid 6-phosphate <=> 2-Deoxy-5-keto-D-gluconic acid. 2-Deoxy-5-keto-D-gluconic acid + ATP <=> 2-Deoxy-5-keto-D-gluconic acid 6-phosphate + ADP (R05661, EC 2.7.1.92). Catalysed by 5-dehydro-2-deoxygluconokinase: Bamb_1303.
- D-Ribulose 5-phosphate <=> D-Ribulose. ATP + D-Ribulose <=> ADP + D-Ribulose 5-phosphate (R01526, EC 2.7.1.16). Catalysed by ribulokinase: Bamb_4197.
- GTP <=> Guanosine 3'-diphosphate 5'-triphosphate. ATP + GTP <=> AMP + Guanosine 3'-diphosphate 5'-triphosphate (R00429, EC 2.7.6.5). Catalysed by GTP pyrophosphokinase: Bamb_1358; GTP diphosphokinase / guanosine-3',5'-bis(diphosphate) 3'-diphosphatase: Bamb_0861, Bamb_5977.
- Guanosine 3'-diphosphate 5'-triphosphate <=> Guanosine 3',5'-bis(diphosphate). Guanosine 3'-diphosphate 5'-triphosphate + H2O <=> Guanosine 3',5'-bis(diphosphate) + Orthophosphate (R03409, EC 3.6.1.11, 3.6.1.40). Catalysed by exopolyphosphatase / guanosine-5'-triphosphate,3'-diphosphate pyrophosphatase: Bamb_1185.
- Guanosine 3',5'-bis(diphosphate) <=> GDP. Guanosine 3',5'-bis(diphosphate) + H2O <=> GDP + Diphosphate (R00336, EC 3.1.7.2). Catalysed by GTP diphosphokinase / guanosine-3',5'-bis(diphosphate) 3'-diphosphatase: Bamb_0861, Bamb_5977.
- GDP <=> GTP. GTP + Pyruvate <=> GDP + Phosphoenolpyruvate (R00430, EC 2.7.1.40). Catalysed by pyruvate kinase: Bamb_2674.
- Guanine <=> GMP. GMP + Diphosphate <=> Guanine + 5-Phospho-alpha-D-ribose 1-diphosphate (R01229, EC 2.4.2.8). Catalysed by hypoxanthine phosphoribosyltransferase: Bamb_0492.
- Xanthine <=> Xanthosine 5'-phosphate. Xanthosine 5'-phosphate + Diphosphate <=> Xanthine + 5-Phospho-alpha-D-ribose 1-diphosphate (R02142, EC 2.4.2.8). Catalysed by hypoxanthine phosphoribosyltransferase: Bamb_0492.
- Xanthosine 5'-phosphate <=> Xanthosine. Xanthosine 5'-phosphate + H2O <=> Xanthosine + Orthophosphate (R02719, EC 3.1.3.5). Catalysed by 5'/3'-nucleotidase: Bamb_1761, Bamb_5133.
- Xanthosine <=> Xanthine. Xanthosine + Orthophosphate <=> Xanthine + alpha-D-Ribose 1-phosphate (R02297, EC 2.4.2.1). Catalysed by purine/pyrimidine-nucleoside phosphorylase: Bamb_3969.
- dGTP <=> dGMP. dGTP + H2O <=> dGMP + Diphosphate (R01855, EC 3.6.1.-). Catalysed by XTP/dITP diphosphohydrolase: Bamb_0856.
- dGTP <=> Deoxyguanosine. dGTP + H2O <=> Deoxyguanosine + Triphosphate (R01856, EC 3.1.5.1). Catalysed by dGTPase: Bamb_0313.
- Deoxyguanosine <=> dGMP. dGMP + H2O <=> Deoxyguanosine + Orthophosphate (R01968, EC 3.1.3.5). Catalysed by 5'/3'-nucleotidase: Bamb_1761, Bamb_5133.
- Dihydrofolate <=> Folate. Dihydrofolate + NAD+ <=> Folate + NADH + H+ (R02235, EC 1.5.1.3). Catalysed by dihydrofolate reductase: Bamb_0958.
- Folate <=> Tetrahydrofolate. Tetrahydrofolate + 2 NAD+ <=> Folate + 2 NADH + 2 H+ (R00937, EC 1.5.1.3). Catalysed by dihydrofolate reductase: Bamb_0958.
- Tetrahydrofolate <=> 10-Formyltetrahydrofolate. 10-Formyltetrahydrofolate + H2O <=> Formate + Tetrahydrofolate (R00944, EC 3.5.1.10). Catalysed by formyltetrahydrofolate deformylase: Bamb_2841, Bamb_4486.
- Folinic acid <=> 5,10-Methenyltetrahydrofolate. ATP + Folinic acid + H+ <=> ADP + Orthophosphate + 5,10-Methenyltetrahydrofolate (R02301, EC 6.3.3.2). Catalysed by 5-formyltetrahydrofolate cyclo-ligase: Bamb_3080.
- Tetrahydrofolate <=> 10-Formyltetrahydrofolate. L-Methionyl-tRNA + 10-Formyltetrahydrofolate <=> Tetrahydrofolate + N-Formylmethionyl-tRNA (R03940, EC 2.1.2.9). Catalysed by methionyl-tRNA formyltransferase: Bamb_1799, Bamb_3181, Bamb_5891.
- Tetrahydrofolate <=> 5,10-Methenyltetrahydrofolate. 5'-Phosphoribosylglycinamide + 5,10-Methenyltetrahydrofolate + H2O <=> 5'-Phosphoribosyl-N-formylglycinamide + Tetrahydrofolate (R04326, EC 2.1.2.2). Catalysed by phosphoribosylglycinamide formyltransferase 1: Bamb_2557.
- Folate <=> Tetrahydrofolate. Tetrahydrofolate + 2 NADP+ <=> Folate + 2 NADPH + 2 H+ (R00940, EC 1.5.1.3). Catalysed by dihydrofolate reductase: Bamb_0958.
- Dihydrofolate <=> Folate. Dihydrofolate + NADP+ <=> Folate + NADPH + H+ (R02236, EC 1.5.1.3). Catalysed by dihydrofolate reductase: Bamb_0958.
- L-Methionine <=> Methanethiol. O-Acetyl-L-homoserine + Methanethiol <=> L-Methionine + Acetate (R00651, EC 2.5.1.49). Catalysed by O-acetylhomoserine (thiol)-lyase: Bamb_5428, Bamb_6437.
- Methanethiol <=> Hydrogen sulfide. Methanethiol + Oxygen + H2O <=> Hydrogen sulfide + Formaldehyde + Hydrogen peroxide (R01851, EC 1.8.3.4). Catalysed by methanethiol oxidase: Bamb_2621.
- Thiosulfate <=> Sulfite. Thiosulfate + Cyanide ion <=> Sulfite + Thiocyanate (R01931, EC 2.8.1.1). Catalysed by thiosulfate/3-mercaptopyruvate sulfurtransferase: Bamb_3246.
- P1,P4-Bis(5'-adenosyl)tetraphosphate <=> ADP. P1,P4-Bis(5'-adenosyl)tetraphosphate + H2O <=> 2 ADP (R00125, EC 3.6.1.41). Catalysed by bis(5'-nucleosyl)-tetraphosphatase (symmetrical): Bamb_0743.
- AMP <=> Adenine. AMP + H2O <=> Adenine + D-Ribose 5-phosphate (R00182, EC 3.2.2.4). Catalysed by AMP nucleosidase: Bamb_3237.
- AMP <=> Adenosine. ATP + Adenosine <=> ADP + AMP (R00185, EC 2.7.1.20). Catalysed by adenosine kinase: Bamb_0502.
- Adenosine <=> Adenine. Adenosine + Orthophosphate <=> Adenine + alpha-D-Ribose 1-phosphate (R01561, EC 2.4.2.1). Catalysed by purine-nucleoside/S-methyl-5'-thioadenosine phosphorylase / adenosine deaminase: Bamb_1730; purine/pyrimidine-nucleoside phosphorylase: Bamb_3969.
- AMP <=> Adenine. AMP + Diphosphate <=> Adenine + 5-Phospho-alpha-D-ribose 1-diphosphate (R00190, EC 2.4.2.7). Catalysed by adenine phosphoribosyltransferase: Bamb_2844.
- 3',5'-Cyclic AMP <=> AMP. 3',5'-Cyclic AMP + H2O <=> AMP (R00191, EC 3.1.4.53). Catalysed by 3',5'-cyclic-AMP phosphodiesterase: Bamb_1113.
- dATP <=> dADP. dATP + Pyruvate <=> dADP + Phosphoenolpyruvate (R01138, EC 2.7.1.40). Catalysed by pyruvate kinase: Bamb_2674.
- dADP <=> dAMP. ATP + dAMP <=> ADP + dADP (R01547, EC 2.7.4.3). Catalysed by adenylate kinase: Bamb_2596.
- dAMP <=> Deoxyadenosine. dAMP + H2O <=> Deoxyadenosine + Orthophosphate (R02088, EC 3.1.3.5). Catalysed by 5'/3'-nucleotidase: Bamb_1761, Bamb_5133.
- Dimethyl sulfone <=> Methanesulfonic acid. Dimethyl sulfone + 2 Reduced FMN + 2 Oxygen <=> Methanesulfonic acid + Formaldehyde + 2 FMN + 2 H2O (R10203, EC 1.14.14.35). Catalysed by dimethylsulfone monooxygenase: Bamb_6035.
- Methanesulfonic acid <=> Sulfite. Methanesulfonic acid + Reduced FMN + Oxygen <=> FMN + Sulfite + H2O + Formaldehyde (R10206, EC 1.14.14.34, 1.14.14.5). Catalysed by FMN reductase: Bamb_4572, Bamb_6034; alkanesulfonate monooxygenase: Bamb_1463, Bamb_3680, Bamb_3865.
- L-Methionine <=> L-Methionine S-oxide. L-Methionine + Thioredoxin disulfide + H2O <=> L-Methionine S-oxide + Thioredoxin (R02025, EC 1.8.4.14). Catalysed by L-methionine (R)-S-oxide reductase: Bamb_1028.
- Cob(I)yrinate a,c diamide <=> Adenosyl cobyrinate a,c diamide. Cob(I)yrinate a,c diamide + ATP <=> Adenosyl cobyrinate a,c diamide + Triphosphate (R05220, EC 2.5.1.17). Catalysed by cob(I)alamin adenosyltransferase: Bamb_0626; cob(I)alamin adenosyltransferase: Bamb_1552.
- 1-(5'-Phosphoribosyl)-5-amino-4-imidazolecarboxamide <=> 5-Amino-4-imidazolecarboxyamide. 1-(5'-Phosphoribosyl)-5-amino-4-imidazolecarboxamide + Diphosphate <=> 5-Amino-4-imidazolecarboxyamide + 5-Phospho-alpha-D-ribose 1-diphosphate (R04378, EC 2.4.2.7). Catalysed by adenine phosphoribosyltransferase: Bamb_2844.
- Hypoxanthine <=> Adenine. Adenine + H2O <=> Hypoxanthine + Ammonia (R01244, EC 3.5.4.2). Catalysed by adenine deaminase: Bamb_0883.
- IMP <=> Hypoxanthine. IMP + Diphosphate <=> Hypoxanthine + 5-Phospho-alpha-D-ribose 1-diphosphate (R01132, EC 2.4.2.8). Catalysed by hypoxanthine phosphoribosyltransferase: Bamb_0492.
- Dimethylallyl diphosphate <=> tRNA containing 6-isopentenyladenosine. Dimethylallyl diphosphate + tRNA adenine <=> Diphosphate + tRNA containing 6-isopentenyladenosine (R01122, EC 2.5.1.75). Catalysed by tRNA dimethylallyltransferase: Bamb_0659.
- 3-Methyl-2-oxobutanoic acid <=> L-Valine. L-Valine + Pyruvate <=> 3-Methyl-2-oxobutanoic acid + L-Alanine (R01215, EC 2.6.1.66). Catalysed by alanine-synthesizing transaminase: Bamb_1793.
- 3-Methyl-2-oxobutanoic acid <=> [Dihydrolipoyllysine-residue (2-methylpropanoyl)transferase] S-(2-methylpropanoyl)dihydrolipoyllysine. 3-Methyl-2-oxobutanoic acid + Enzyme N6-(lipoyl)lysine <=> [Dihydrolipoyllysine-residue (2-methylpropanoyl)transferase] S-(2-methylpropanoyl)dihydrolipoyllysine + CO2 (R01701, EC 1.2.4.4). Catalysed by 2-oxoisovalerate dehydrogenase E1 component subunit alpha: Bamb_1123; 2-oxoisovalerate dehydrogenase E1 component subunit beta: Bamb_1124.
- 2-Oxobutanoate <=> 2-(alpha-Hydroxypropyl)thiamine diphosphate. 2-Oxobutanoate + Thiamin diphosphate <=> 2-(alpha-Hydroxypropyl)thiamine diphosphate + CO2 (R10996, EC 1.2.4.4). Catalysed by 2-oxoisovalerate dehydrogenase E1 component subunit alpha: Bamb_1123; 2-oxoisovalerate dehydrogenase E1 component subunit beta: Bamb_1124.
- 2-(alpha-Hydroxypropyl)thiamine diphosphate <=> Enzyme N6-(S-propyldihydrolipoyl)lysine. 2-(alpha-Hydroxypropyl)thiamine diphosphate + Enzyme N6-(lipoyl)lysine <=> Enzyme N6-(S-propyldihydrolipoyl)lysine + Thiamin diphosphate (R10997, EC 1.2.4.4). Catalysed by 2-oxoisovalerate dehydrogenase E1 component subunit alpha: Bamb_1123; 2-oxoisovalerate dehydrogenase E1 component subunit beta: Bamb_1124.
- (S)-3-Methyl-2-oxopentanoic acid <=> [Dihydrolipoyllysine-residue (2-methylpropanoyl)transferase] S-(2-methylbutanoyl)dihydrolipoyllysine. (S)-3-Methyl-2-oxopentanoic acid + Enzyme N6-(lipoyl)lysine <=> [Dihydrolipoyllysine-residue (2-methylpropanoyl)transferase] S-(2-methylbutanoyl)dihydrolipoyllysine + CO2 (R04225, EC 1.2.4.4). Catalysed by 2-oxoisovalerate dehydrogenase E1 component subunit alpha: Bamb_1123; 2-oxoisovalerate dehydrogenase E1 component subunit beta: Bamb_1124.
- (S)-2-Methylbutanoyl-CoA <=> [Dihydrolipoyllysine-residue (2-methylpropanoyl)transferase] S-(2-methylbutanoyl)dihydrolipoyllysine. (S)-2-Methylbutanoyl-CoA + Enzyme N6-(dihydrolipoyl)lysine <=> CoA + [Dihydrolipoyllysine-residue (2-methylpropanoyl)transferase] S-(2-methylbutanoyl)dihydrolipoyllysine (R03174, EC 2.3.1.168). Catalysed by 2-oxoisovalerate dehydrogenase E2 component (dihydrolipoyl transacylase): Bamb_1125.
- alpha-D-Glucose <=> D-Fructose (R00878, EC 5.3.1.5). Catalysed by xylose isomerase: Bamb_6332.
- D-Fructose <=> D-Fructose 6-phosphate. ATP + D-Fructose <=> ADP + D-Fructose 6-phosphate (R00760, EC 2.7.1.4). Catalysed by fructokinase: Bamb_1422, Bamb_2645, Bamb_3021.
- D-Fructose 1-phosphate <=> Glycerone phosphate. D-Fructose 1-phosphate <=> Glycerone phosphate + D-Glyceraldehyde (R02568, EC 4.1.2.13). Catalysed by fructose-bisphosphate aldolase, class II: Bamb_2673.
- D-Mannose <=> D-Mannose 6-phosphate. Protein N(pi)-phospho-L-histidine + D-Mannose <=> Protein histidine + D-Mannose 6-phosphate (R02630, EC 2.7.1.191). Catalysed by mannose PTS system EIIA component: Bamb_2917.
- alpha-D-Glucose <=> beta-D-Glucose (R01602, EC 5.1.3.3). Catalysed by aldose 1-epimerase: Bamb_0526, Bamb_5727, Bamb_6330.
- beta-D-Glucose <=> beta-D-Glucose 6-phosphate. ATP + beta-D-Glucose <=> ADP + beta-D-Glucose 6-phosphate (R01600, EC 2.7.1.2). Catalysed by glucokinase: Bamb_0825.
- CTP <=> CMP. CTP + H2O <=> CMP + Diphosphate (R00515, EC 3.6.1.-). Catalysed by nucleoside triphosphate pyrophosphatase: Bamb_2338.
- CMP <=> Cytidine. CMP + H2O <=> Cytidine + Orthophosphate (R00511, EC 3.1.3.5). Catalysed by 5'/3'-nucleotidase: Bamb_1761, Bamb_5133.
- Uracil <=> Cytosine. Cytosine + H2O <=> Uracil + Ammonia (R00974, EC 3.5.4.1). Catalysed by cytosine/creatinine deaminase: Bamb_3745.
- Cytidine <=> Cytosine. Cytidine + Orthophosphate <=> Cytosine + alpha-D-Ribose 1-phosphate (R02296, EC 2.4.2.2). Catalysed by purine/pyrimidine-nucleoside phosphorylase: Bamb_3969.
- CDP <=> CMP. ATP + CMP <=> ADP + CDP (R00512, EC 2.7.4.25). Catalysed by CMP/dCMP kinase: Bamb_0922.
- dCTP <=> dUTP. dCTP + H2O <=> dUTP + Ammonia (R02325, EC 3.5.4.13). Catalysed by dCTP deaminase: Bamb_2480.
- dUDP <=> dUMP. ATP + dUMP <=> ADP + dUDP (R02098, EC 2.7.4.9). Catalysed by dTMP kinase: Bamb_1830.
- D-Lysine <=> 6-Amino-2-oxohexanoate. D-Lysine + 2-Oxo acid <=> 6-Amino-2-oxohexanoate + D-Amino acid (R02851, EC 2.6.1.21). Catalysed by D-alanine transaminase: Bamb_2942.
- L-Pipecolate <=> Delta1-Piperideine-2-carboxylate. L-Pipecolate + NAD+ <=> Delta1-Piperideine-2-carboxylate + NADH + H+ (R02201, EC 1.5.1.1). Catalysed by 1-piperideine-2-carboxylate/1-pyrroline-2-carboxylate reductase [NAD(P)H]: Bamb_3766.
- L-Serine <=> D-Serine (R00589, EC 5.1.1.10). Catalysed by amino-acid racemase: Bamb_2180.
- L-Serine <=> Dehydroalanine. L-Serine <=> Dehydroalanine + H2O (R00590, EC 4.3.1.17). Catalysed by L-serine dehydratase: Bamb_0129, Bamb_4547; L-serine/L-threonine ammonia-lyase: Bamb_1136.
- L-Serine <=> 5,10-Methylenetetrahydromethanopterin. L-Serine + 5,6,7,8-Tetrahydromethanopterin <=> 5,10-Methylenetetrahydromethanopterin + Glycine + H2O (R09099, EC 2.1.2.1). Catalysed by glycine hydroxymethyltransferase: Bamb_0683, Bamb_4497, Bamb_5200, Bamb_5759.
- D-Glycerate <=> 2-Hydroxy-3-oxopropanoate. D-Glycerate + NAD+ <=> 2-Hydroxy-3-oxopropanoate + NADH + H+ (R01745, EC 1.1.1.60). Catalysed by 2-hydroxy-3-oxopropionate reductase: Bamb_1817.
- D-Glycerate <=> 2-Hydroxy-3-oxopropanoate. D-Glycerate + NADP+ <=> 2-Hydroxy-3-oxopropanoate + NADPH + H+ (R01747, EC 1.1.1.60). Catalysed by 2-hydroxy-3-oxopropionate reductase: Bamb_1817.
- Chitin <=> N-Acetyl-D-glucosamine. Chitin + H2O <=> N-Acetyl-D-glucosamine + Chitin (R01206, EC 3.2.1.14). Catalysed by chitinase: Bamb_1428, Bamb_1569.
- N-Acetyl-D-glucosamine <=> N-Acetyl-alpha-D-glucosamine 1-phosphate. N-Acetyl-D-glucosamine + ATP <=> N-Acetyl-alpha-D-glucosamine 1-phosphate + ADP (R08968, EC 2.7.1.162, 2.7.1.-). Catalysed by N-acetylmuramate 1-kinase: Bamb_2764.
- Chitin <=> Chitobiose. Chitin + H2O <=> Chitobiose + Chitin (R02334, EC 3.2.1.14). Catalysed by chitinase: Bamb_1428, Bamb_1569.
- Chitobiose <=> N-Acetyl-D-glucosamine. Chitobiose + H2O <=> 2 N-Acetyl-D-glucosamine (R00022, EC 3.2.1.52). Catalysed by beta-N-acetylhexosaminidase: Bamb_1015; hexosaminidase: Bamb_2880.
- Uroporphyrinogen I <=> Coproporphyrinogen I. Uroporphyrinogen I <=> Coproporphyrinogen I + 4 CO2 (R04972, EC 4.1.1.37). Catalysed by uroporphyrinogen decarboxylase: Bamb_0101.
- Protoporphyrin <=> Magnesium protoporphyrin. ATP + Protoporphyrin + Magnesium cation + H2O <=> ADP + Orthophosphate + Magnesium protoporphyrin + 2 H+ (R03877, EC 6.6.1.1). Catalysed by magnesium chelatase subunit I: Bamb_1558.
- Heme <=> Heme O. Heme + H2O + trans,trans-Farnesyl diphosphate <=> Heme O + Diphosphate (R07411, EC 2.5.1.141). Catalysed by heme o synthase: Bamb_2894.
- Heme O <=> Heme A. Heme O + H2O + 2 Acceptor <=> Heme A + 2 Reduced acceptor (R07412, EC 1.17.99.9). Catalysed by heme a synthase: Bamb_2895.
